Acidobacteriota (hariszaf/metabolic_toy_model): Tryptophan metabolism
Organism: an organism or community that the file does not name
5 reactions and 3 genes.
The model file names no subsystems; reactions are grouped by the subsystem or pathway that their identifiers have in BiGG, VMH, KEGG or MetaCyc, so a group may be only a fragment of its pathway.

- H2O + 3-Hydroxy-L-kynurenine → L-Alanine + H+ + 3-Hydroxyanthranilate in the cytosol. 3-Hydroxy-L-kynurenine hydrolase (EC 3.7.1.3), encoded by ENSB:v17aXjRIAPkZHkr.
- H2O + L-Kynurenine ⇌ L-Alanine + H+ + Anthranilate in the cytosol. L-Kynurenine hydrolase (EC 3.7.1.3), encoded by ENSB:v17aXjRIAPkZHkr.
- H2O + Indole-3-acetamide → NH3 + Indoleacetate in the cytosol. Indole-3-acetamide amidohydrolase (EC 3.5.1.4), encoded by ENSB:2yJNBExoLEHJG3E.
- O2 + L-Tryptophan → N-Formylkynurenine in the cytosol. L-tryptophan:oxygen 2,3-oxidoreductase (decyclizing) (EC 1.13.11.11, 1.13.11.52), encoded by ENSB:mknD-Ji1vDhtPZl.
- 2-Amino-3-carboxymuconate semialdehyde → H2O + Quinolinate in the cytosol. rxn02989, no gene assigned.

Genes: ENSB:v17aXjRIAPkZHkr, ENSB:2yJNBExoLEHJG3E, ENSB:mknD-Ji1vDhtPZl